259.5 (emmamglass/ProbioticsAndWomensHealth): Reactions with no subsystem
Organism: Sphingobacterium thalpophilum
105 reactions and 241 genes.
Identifiers like twi:Thewi_2388 are KEGG genes, often of other species, which seem to stand in for this genome's matching genes.

1. Pled (rxn26310_c), EC 2.7.7.65
   2 GTP <=> 2 PPi + cdiGMP + 2 H+  (cytosol)
   Genes: twi:Thewi_2388 or pep:AQ505_20000 or ges:VT84_13220 or sua:Saut_0637 or salq:SYNTR_2283 or hbc:AEM38_08085 or mmh:Mmah_1021 or pfac:PFJ30894_00939 or gba:J421_2715 or rpod:E0E05_07375 or pcm:AY601_2202 or sphn:BV902_20090 or des:DSOUD_1479 or dwd:DSCW_34400 or pgo:FSB84_16470 or can:Cyan10605_0790 or jab:VN23_20610 or afl:Aflv_1936 or mbu:Mbur_2108 or dwd:DSCW_56680 or fgg:FSB75_09435 or mhor:MSHOH_2111 or cpaf:C6V80_04745 or mgm:Mmc1_1399 or stha:NCTC11429_05170 or paco:AACT_2886 or arp:NIES39_J01280 or pser:ABRG53_2373 or mzi:HWN40_06070 or mev:Metev_1159 or spdr:G6053_08990 or cdc:CD196_0477 or mpy:Mpsy_1340 or mac:MA_2445 or sua:Saut_1873 or acy:Anacy_4400 or ahs:AHALO_0538 or kst:KSMBR1_1896 or aoz:HUE56_18840 or vai:BU251_08530 or wsu:WS0344 or sbx:CA265_01480 or gca:Galf_1641 or mmet:MCMEM_0128 or mfz:AOB57_012800 or psyo:PB01_16255 or chit:FW415_19480 or sdj:NCTC13534_02207

2. Phosphodiesterase (Misleading) (rxn26073_c), EC 3.1.4.52
   H2O + cdiGMP <=> 5'-Phosphoguanylyl(3'->5')guanosine + H+  (cytosol)
   Genes: vvy:VVA0648 or saly:E8E00_16100

3. N-Acetylmuramoyl-Ala amidohydrolase (rxn02875_c), EC 3.5.1.28
   N-Acetylmuramoyl-Ala + H2O <=> N-Acetyl-D-muramoate + L-Alanine  (cytosol)
   Genes: ppen:T256_02375 or asm:MOUSESFB_0218 or stha:NCTC11429_01609 or stha:NCTC11429_02655 or pmw:B2K_07785 or non:NOS3756_29020 or seqo:SE1039_01490 or aso:SFBmNL_00249 or cth:Cthe_0605 or stha:NCTC11429_01524 or lys:LBYS11_15145 or pek:FFJ24_018405 or cno:NT01CX_2157 or roc:HF520_02550 or sbx:CA265_17880 or top:TOPB45_0428 or stha:NCTC11429_01902 or stha:NCTC11429_02742

4. Protein biosynthesis (protein_rxn)
   0.5 L-Alanine + 0.25 L-Arginine + 0.5 L-Asparagine + 0.5 L-Aspartate + 0.05 L-Cysteine + 0.25 L-Glutamine + 0.5 L-Glutamate + 0.5 Glycine + 0.05 L-Histidine + 0.5 L-Isoleucine + 0.5 L-Leucine + 0.5 L-Lysine + 0.25 L-Methionine + 0.5 L-Phenylalanine + 0.25 L-Proline + 0.5 L-Serine + 0.5 L-Threonine + 0.05 L-Tryptophan + 0.25 L-Tyrosine + 0.5 L-Valine + H2O + 20 ATP => Protein biosynthesis + 20 ADP + 20 Phosphate  (cytosol)

5. Biomass Reaction (biomass_GmNeg)
   0.4 Protein biosynthesis + 0.15 RNA transcription + 0.05 DNA replication + 0.05 Lipid + 0.2 Cofactor Pool + 20 H2O + 20 ATP => Biomass + 20 ADP + 20 Phosphate  (cytosol)

6. (FeFe)-hydrogenase (rxn35454_c), EC 1.12.7.2, 1.12.99.-
   2 Reducedferredoxin + 2 H+ <=> 2 Oxidizedferredoxin + H2  (cytosol)
   Genes: cpo:COPRO5265_0933 or kpf:IX53_06785 or thg:TCELL_1277 or atm:ANT_22050 or barc:AOA65_1904

7. Hydrogen-sulfide:ferredoxin oxidoreductase (rxn35488_c), EC 1.8.7.1
   7 H+ + Selenite + 6 Reducedferredoxin <=> 3 H2O + Selenide + 6 Oxidizedferredoxin  (cytosol)
   Genes: stha:NCTC11429_04455

8. Zeta Carotene Hydrogen Donor Oxygen Oxidoreductase (rxn31452_c)
   Neurosporene + H2 => zeta-Carotene  (cytosol)
   Genes: stha:NCTC11429_00226

9. Nicotinate Nucleotide Pyrophosphate Phosphoribosyltransferase Carboxylating (rxn31437_c)
   H+ + 5 PRPP + 3 Quinolinate => 13 CO + 3 Nicotinate ribonucleotide + 6 PPi  (cytosol)
   Genes: stha:NCTC11429_00339

10. rxn03282 (rxn03282_c), EC 1.1.1.1
   5beta-Cholestane-3alpha,7alpha,26-triol + NAD <=> 3alpha,7alpha-Dihydroxy-5beta-cholestan-26-al + NADH + H+  (cytosol)
   Genes: stha:NCTC11429_01394 or bpe:BP0777 or ncl:C5F47_08205 or bcf:bcf_17305 or btk:BT9727_0165

11. 3alpha,7alpha-Dihydroxy-5beta-cholestan-26-al:NAD+ oxidoreductase (rxn33557_c), EC 1.2.1.3
   H2O + NAD + 3alpha,7alpha-Dihydroxy-5beta-cholestan-26-al <=> 3alpha,7alpha-Dihydroxy-5beta-cholestanate + NADH + 2 H+  (cytosol)
   Genes: stha:NCTC11429_02841 or sld:T261_0279 or stha:NCTC11429_04298 or stha:NCTC11429_00946 or sphn:BV902_16980

12. Reduced-Riboflavin:Nad+ Oxidoreductase (rxn08521_c), EC 1.5.1.30, 1.5.1.41
   Riboflavin + NADH + 2 H+ <=> Reduced riboflavin + NAD  (cytosol)
   Genes: ljf:FI9785_1677 or lje:BUE77_07800 or lhv:lhe_0345

13. Fadh2:Nad+ Oxidoreductase (rxn08458_c), EC 1.5.1.37
   FAD + NADH + H+ <=> FADH2 + NAD  (cytosol)
   Genes: ljf:FI9785_1677 or lje:BUE77_07800 or lhv:lhe_0345

14. dTDPglucose 4-epimerase (rxn32605_c), EC 5.1.3.2
   dTDPglucose <=> dTDP-galactose  (cytosol)
   Genes: erf:FIU90_05980 or cthe:Chro_4817 or chih:GWR21_27350 or ssyi:EKG83_15165 or sbl:Sbal_2878 or sgd:ELQ87_07400 or stha:NCTC11429_01161

15. NADH:(quinone-acceptor) oxidoreductase (rxn06429_c), EC 1.6.5.2
   Vitamin K + NADH + H+ <=> Reduced Vitamin K + NAD  (cytosol)
   Genes: stha:NCTC11429_03704 or cio:CEQ15_13845 or strr:EKD16_22835 or cvi:CV_0290 or nba:CUN60_06270 or stha:NCTC11429_03535 or dat:HRM2_16600 or nko:Niako_0500 or muh:HYN43_003075 or pre:PCA10_40330 or cih:ATE47_03145 or zpr:ZPR_4468 or kphy:AOZ06_03460 or stha:NCTC11429_03681 or stha:NCTC11429_02950

16. Acyl-CoA:methylmalonyl-CoA C-acyltransferase (decarboxylating, oxoacyl- and enoyl-reducing) (rxn15529_c), EC 2.3.1.111
   L-methylmalonyl-CoA + Acyl-CoA + NADPH + 4 H+ <=> Multi-methyl-branched acyl-CoA + H2O + NADP + CoA + CO2  (cytosol)
   Genes: mul:MUL_2010

17. CTP:tRNA cytidylyltransferase (rxn16221_c), EC 2.7.7.72
   CTP + tRNA with a 3' cytidine <=> tRNA with a 3' CC + PPi + H+  (cytosol)
   Genes: mfn:Ga0123462_1087 or gfo:GFO_2283

18. ATP:tRNA adenylyltransferase (rxn16223_c), EC 2.7.7.72
   tRNA with a 3' CC + ATP <=> tRNA with a 3' CCA end + PPi + H+  (cytosol)
   Genes: mfn:Ga0123462_1087 or gfo:GFO_2283

19. Udp Glucose Nad 6 Oxidoreductase (rxn31394_c)
   H2O + NAD + UDP-glucose => NADH + 4 H+ + UDPglucuronate  (cytosol)
   Genes: stha:NCTC11429_01851 or stha:NCTC11429_01423

20. Alpha-D-Glucuronate:N-Acetyl-Beta-D-Galactosaminyl-(1->4)-Beta-D-Glucuronosyl-Proteoglycan 3-Beta-Glucuronosyltransferase (rxn07241_c), EC 2.4.1.226
   N-Acetyl-beta-D-galactosaminyl-(1->4)-beta-D- glucuronosylproteoglycan + UDPglucuronate <=> beta-D-Glucuronosyl-(1->3)-N-acetyl-beta-D-galactosaminyl-(1->4)- beta-D-glucuronosylproteoglycan + UDP  (cytosol)
   Genes: pul:NT08PM_0488

21. (S)-2-Acetolactate pyruvate-lyase (carboxylating) (rxn34626_c), EC 2.2.1.6
   2-Hydroxyethyl-ThPP + Pyruvate <=> TPP + (2S)-2-hydroxy-2-methyl-3-oxobutanoate  (cytosol)
   Genes: stha:NCTC11429_02069 or stha:NCTC11429_02068

22. (S)-2-Aceto-2-hydroxybutanoate pyruvate-lyase (carboxylating) (rxn31792_c), EC 2.2.1.6
   2-Oxobutyrate + 2-Hydroxyethyl-ThPP <=> 2-Aceto-2-hydroxybutanoate + TPP  (cytosol)
   Genes: stha:NCTC11429_02069 or stha:NCTC11429_02068

23. 2-Acetolactate pyruvate-lyase (carboxylating) (rxn33391_c), EC 2.2.1.6
   Pyruvate + 2-Hydroxyethyl-ThPP <=> TPP + ALCTT  (cytosol)
   Genes: stha:NCTC11429_02069 or stha:NCTC11429_02068

24. UDP-N-acetyl-D-glucosamine:protein-O-beta-N-acetyl-D-glucosaminyl transferase (rxn16520_c), EC 2.4.1.255
   [Protein]-L-serine + UDP-N-acetylglucosamine <=> [Protein]-3-O-(N-acetyl-D-glucosaminyl)-L-serine + UDP  (cytosol)
   Genes: mfn:Ga0123462_2130 or bgm:CAL15_08045

25. Hydrogen Sulfide Nadp Oxidoreductase (rxn31408_c)
   H2S + 3 H2O + NADP <=> NADPH + 5 H+ + Sulfite  (cytosol)
   Genes: pag:PLES_48931 or rpc:RPC_0660 or stha:NCTC11429_05161 or ppsy:AOC04_00640

26. O3-Acetyl-L-serine acetate-lyase (adding hydrogen sulfide) (rxn33241_c), EC 2.5.1.47, 2.5.1.49
   H2S2O3 + O-Acetyl-L-serine + trdrd <=> Acetate + H+ + Sulfite + L-Cysteine + trdox  (cytosol)
   Genes: stha:NCTC11429_03490 or stha:NCTC11429_04845 or pfla:Pflav_073950

27. Cyanoglycoside glucohydrolase (rxn32425_c), EC 3.2.1.21
   Cyanoglycoside + H2O <=> Cyanohydrin + D-Glucose  (cytosol)
   Genes: lxy:O159_27230 or lpk:LACPI_0678 or bvs:BARVI_10635 or stha:NCTC11429_00851 or bfs:BF9343_2818 or noa:BKM31_32915 or stha:NCTC11429_03291 or pary:A4V02_09075 or bis:DXK01_002960 or stha:NCTC11429_04139 or salh:HMF8227_00894

28. B-Galactosidase (rxn29965_c), EC 3.2.1.108, 3.2.1.23
   Galactose + D-Glucose => LACT + H2O  (cytosol)
   Genes: hhy:Halhy_4898 or stha:NCTC11429_02775 or stha:NCTC11429_02110 or alus:STSP2_02529 or orh:Ornrh_0591 or vhl:BME96_15610 or orh:Ornrh_0527 or dori:FH5T_15250 or ttj:TTHB032 or coc:Coch_1011 or vbh:CMV30_05015 or stha:NCTC11429_02125 or pms:KNP414_06207 or stha:NCTC11429_02377 or psn:Pedsa_3402 or tth:TT_P0220 or stha:NCTC11429_00919 or alus:STSP2_02465 or stha:NCTC11429_05275 or thq:T2812B_08710 or stha:NCTC11429_02155 or stha:NCTC11429_02090 or vbc:C5Q97_08655 or stha:NCTC11429_01228 or lrs:PX52LOC_03356

29. [enzyme]-S-sulfanylcysteine:tRNA-uridine sulfurtransferase(ATP-hydrolysing) (rxn14132_c), EC 2.8.1.4
   tRNA uridine + C15812 + ATP <=> tRNA containing s2U + C15811 + PPi + AMP  (cytosol)
   Genes: stha:NCTC11429_00373

30. Dihydrolipoamide Dehydrogenase (rxn38078_c), EC 1.8.1.4
   Dihydrolipoamide + NAD <=> Lipoamide + NADH + H+  (cytosol)
   Genes: stha:NCTC11429_00777 or stha:NCTC11429_00774

31. PYRUVATEDECARB-RXN (rxn38276_c), EC 1.2.4.1
   Pyruvate + H+ + Lipoamide => S-Acetyldihydrolipoamide + CO2  (cytosol)
   Genes: stha:NCTC11429_01070 or stha:NCTC11429_01600

32. 3-Methyl-2-Oxobutanoate:Lipoamide Oxidoreductase(Decarboxylating And Acceptor-2-Methylpropanoylating) (rxn30541_c), EC 1.2.4.4
   H+ + 3-Methyl-2-oxobutanoate + Lipoamide => S-(2-Methylpropionyl)-dihydrolipoamide + CO2  (cytosol)
   Genes: stha:NCTC11429_00558 or sta:STHERM_c19760

33. 2-oxoisovalerate dehydrogenase, putative / 3-methyl-2-oxobutanoate dehydrogenase, putative / branched-chain alpha-keto acid dehydrogenase E1 alpha subunit, putative (rxn31250_c), EC 1.2.4.4
   2-Oxo-3-methylvalerate + H+ + Lipoamide <=> S-(2-Methylbutanoyl)-dihydrolipoamide + CO2  (cytosol)
   Genes: stha:NCTC11429_00558 or sta:STHERM_c19760

34. ATP:adenylylsulfate 3'-phosphotransferase (rxn03372_c), EC 2.7.1.25
   ATP + Adenylylselenate <=> 3'-Phosphoadenylylselenate + ADP + H+  (cytosol)
   Genes: pmob:HG718_01310 or aol:S58_11700 or brk:CWS35_01960 or cad:Curi_c25190

35. GDP-mannose:GlcA-beta-(1->2)-D-Man-alpha-(1->3)-D-Glc-beta-(1->4)-D-Glc-alpha-1-diphospho-ditrans,octacis-undecaprenol 4-beta-mannosyltransferase (rxn16582_c), EC 2.4.1.251
   D-GlcA-beta-(1->2)-D-Man-alpha-(1->3)-D-Glc-beta-(1->4)-D-Glc-alpha-1-diphospho-ditrans,octacis-undecaprenol + GDP-mannose <=> D-Man-beta-(1,4)- GlcA-beta-(1,2)-D-Man-alpha-(1,3)-D-Glc-beta-(1,4)-Glc-alpha-1-diphosphoundecaprenol + GDP  (cytosol)
   Genes: cthe:Chro_2379 or mic:Mic7113_0578

36. 3'(2'),5'-BISPHOSPHATE-NUCLEOTIDASE-RXN (rxn32810_c), EC 3.1.3.7
   Adenosine 3-5-bisphosphate + H2O => Phosphate + AMP  (cytosol)
   Genes: stha:NCTC11429_02320 or kst:KSMBR1_2007 or dat:HRM2_10850

37. Fructokinase (rxn33497_c), EC 2.7.1.1, 2.7.1.4
   ATP + D-Fructose <=> ADP + H+ + D-fructose-6-phosphate  (cytosol)
   Genes: stha:NCTC11429_02983 or micg:GJV80_01630

38. tRNA-guanine:queuine tRNA-ribosyltransferase (rxn06485_c), EC 2.4.2.29
   Base Q + tRNA guanine <=> tRNA queuine + Guanine  (cytosol)
   Genes: stha:NCTC11429_00805 or psf:PSE_3210

39. rxn03431 (rxn03431_c), EC 1.1.2.8
   NA 1986 + Pyrroloquinoline-quinone => PQQH2 + 2-Propyn-1-al  (cytosol)
   Genes: vbo:CKY39_11320

40. 2-Propyn-1-al:NAD+ oxidoreductase (rxn32956_c), EC 1.2.1.3
   2-Propyn-1-al + H2O + NAD <=> Propynoate + NADH + 2 H+  (cytosol)
   Genes: stha:NCTC11429_02841 or sld:T261_0279 or stha:NCTC11429_04298 or stha:NCTC11429_00946 or sphn:BV902_16980

41. Acylphosphatase (rxn34191_c), EC 3.6.1.7
   H2O + 1,3-Bisphospho-D-glycerate => Phosphate + H+ + 3-Phosphoglycerate  (cytosol)
   Genes: stha:NCTC11429_01114

42. R05659 (rxn15544_c)
   2-Inosose => D-2,3-Diketo 4-deoxy-epi-inositol + H2O  (cytosol)
   Genes: bpro:PMF13cell1_05431 or micg:GJV80_14105 or cohn:KCTCHS21_33960

43. Methanol Hydrogen Peroxide Oxidoreductase (rxn31397_c), EC 1.11.1.21, 1.11.1.6, 1.11.1.7
   H2O2 + Methanol => 2 H2O + Formaldehyde  (cytosol)
   Genes: mmaz:MmTuc01_2030 or stha:NCTC11429_05154 or stha:NCTC11429_00262

44. 4-(phosphonooxy)threonine:NAD oxidoreductase (rxn11663_c), EC 1.1.1.262
   NAD + 4-(Phosphonooxy)-threonine => NADH + CO2 + 3-Amino-2-oxopropyl phosphate  (cytosol)
   Genes: stha:NCTC11429_02233 or rhj:HZY79_12550

45. N-acyl-L-homoserine-lactone lactonohydrolase (rxn14399_c), EC 3.1.1.81
   N-Acyl-L-homoserine lactone + H2O <=> N-Acyl-L-homoserine + H+  (cytosol)
   Genes: blas:BSY18_3630 or bwd:CT694_18190 or cmd:B841_09425

46. Monocarboxylic acid amide amidohydrolase (rxn06522_c), EC 3.5.1.4
   Monocarboxylic acid amide + H2O <=> NH3 + Carboxylic acid  (cytosol)
   Genes: vei:Veis_0353

47. Cellobiose 2-epimerase (rxn15206_c), EC 5.1.3.11
   beta-Cellobiose <=> D-Glucosyl-D-mannose  (cytosol)
   Genes: stha:NCTC11429_04418

48. Aconitate Hydratase, Glyoxysome (rxn35518_c), EC 4.2.1.3
   Citrate <=> Isocitrate  (cytosol)
   Genes: stha:NCTC11429_04187 or stha:NCTC11429_04733 or stha:NCTC11429_04734

49. (5-L-Glutamyl)-Peptide:Se-Methylselenocysteine 5-Glutamyltransferase (rxn06817_c), EC 2.3.2.2
   Se-Methylselenocysteine + (5-L-Glutamyl)-peptide <=> 5-L-Glutamyl-Se-methylselenocysteine + Peptide  (cytosol)
   Genes: stha:NCTC11429_01119 or stha:NCTC11429_00353

50. gamma-glutamyltranspeptidase family protein (rxn31675_c), EC 2.3.2.2
   Leukotriene C4 + H2O <=> LTD4 + 2-Aminoglutaric acid  (cytosol)
   Genes: stha:NCTC11429_01119 or stha:NCTC11429_00353

51. Gamma Glutamyl Beta Aminopropiononitrile Amidohydrolase (rxn31443_c)
   2-Aminoglutaric acid + H+ + L-3-Cyanoalanine => gamma-Glutamyl-3-aminopropiononitrile + H2O + CO2  (cytosol)
   Genes: stha:NCTC11429_01119 or stha:NCTC11429_00353

52. GDP-mannose:D-Glc-beta-(1->4)-Glc-alpha-1-diphospho-ditrans,octacis-undecaprenol 3-alpha-mannosyltransferase (rxn16581_c), EC 2.4.1.252
   D-Glc-beta-(1->4)-Glc-alpha-1-diphospho-ditrans,octacis-undecaprenol + GDP-mannose <=> D-Man-alpha-(1->3)-D-Glc-beta-(1->4)-D-Glc-alpha-1-diphospho-ditrans,octacis-undecaprenol + GDP  (cytosol)
   Genes: mmb:Mmol_1788

53. L-Phenylalanine,Tetrahydrobiopterin:Oxygen Oxidoreductase(4-Hydroxylating) (rxn04989_c), EC 1.14.16.1
   O2 + L-Phenylalanine + Tetrahydrobiopterin => 4a-Hydroxytetrahydrobiopterin + L-Tyrosine  (cytosol)
   Genes: stha:NCTC11429_03221

54. Alpha-Amylase, Amy3, Putative / 1,4-Alpha-D-Glucan Glucanohydrolase, Putative (rxn31228_c), EC 3.2.1.1
   Starch <=> Dextrin  (cytosol)
   Genes: afl:Aflv_2188 or gjf:M493_03685

55. Atp:L-Selenomethione S-Adenosyltransferase (rxn03264_c), EC 2.5.1.6
   H2O + ATP + Selenomethionine <=> Se-Adenosylselenomethionine + Phosphate + PPi + H+  (cytosol)
   Genes: stha:NCTC11429_01692

56. Plastoquinol:oxidized-plastocyanin oxidoreductase (rxn12059_c), EC 1.10.9.1
   Plastoquinol-9 + 2 Oxidized plastocyanin <=> Plastoquinone A + 2 Reduced plastocyanin + 2 H+  (cytosol)
   Genes: aalg:AREALGSMS7_02419 or stha:NCTC11429_04404

57. Plastoquinol:oxidized-plastocyanin oxidoreductase (rxn11995_c), EC 1.10.9.1
   Plastoquinol-1 + 2 Oxidized plastocyanin <=> Plastoquinone-1 + 2 H+ + 2 Reduced plastocyanin  (cytosol)
   Genes: aalg:AREALGSMS7_02419 or stha:NCTC11429_04404

58. Purine-Nucleoside:Phosphate Ribosyltransferase (rxn01684_c), EC 2.4.2.1
   Purine + Ribose 1-phosphate => Nebularine + Phosphate  (cytosol)
   Genes: stha:NCTC11429_01915

59. 2-dehydro-L-idonate:NADP+ 5-oxidoreductase (rxn15833_c), EC 1.1.1.274
   2-Dehydro-D-galactonate + NADP <=> 2,5-diketo-D-gluconate + NADPH + H+  (cytosol)
   Genes: req:REQ_12270 or amyc:CU254_13315

60. ATP:N-acetyl-D-hexosamine 1-phosphotransferase (rxn15880_c), EC 2.7.1.162
   N-Acetyl-D-hexosamine + ATP <=> 2-acetamido-2-deoxy-1-O-phosphonato-alpha-D-glucopyranose + ADP + H+  (cytosol)
   Genes: bbre:B12L_1514

61. ATP:N-acetyl-D-glucosamine 1-phosphotransferase (rxn15882_c), EC 2.7.1.162
   ATP + N-Acetyl-beta-D-glucosamine <=> ADP + H+ + 2-acetamido-2-deoxy-1-O-phosphonato-alpha-D-glucopyranose  (cytosol)
   Genes: metg:HT051_00430

62. Histidinol dehydrogenase (rxn28381_c), EC 1.1.1.23
   H2O + 2 NAD + L-Histidinol <=> 2 NADH + 3 H+ + L-Histidine  (cytosol)
   Genes: stha:NCTC11429_05018

63. ethanol:quinone oxidoreductase (rxn16323_c), EC 1.1.5.5
   Ethanol + Q <=> Acetaldehyde + QH2  (cytosol)
   Genes: ssam:E3D00_03725

64. Udp-N-Acetyl-D-Galactosamine:D-Glucuronyl-N-Acetyl-1,3-Beta-D-Galactosaminylproteoglycan Beta-1,4-N-Acetylgalactosaminyltransferase (rxn06741_c), EC 2.4.1.175
   D-Glucuronyl-N-acetyl-1,3-beta-D-galactosaminylproteoglycan + UDP-N-acetyl-D-galactosamine <=> N-Acetyl-beta-D-galactosaminyl-1,4-beta-D-glucuronyl-N-acetyl-1,3- beta-D-galactosaminylproteoglycan + UDP  (cytosol)
   Genes: pul:NT08PM_0488

65. tRNA containing 5-carboxymethylaminomethyl-2-thiouridine:oxygenoxidoreductase (rxn13976_c), EC 1.5.3.-
   tRNA containing cnm5s2U + H2O + O2 <=> tRNA containing 5-aminomethyl-2-thiouridine + H2O2 + Glyoxalate  (cytosol)
   Genes: yfr:AW19_1917

66. S-adenosyl-L-methionine:tRNA 5-methylaminomethyl-2-thiouridinemethyltransferase (rxn14216_c), EC 2.1.1.61
   tRNA containing 5-aminomethyl-2-thiouridine + S-Adenosyl-L-methionine <=> tRNA containing 5-methylaminomethyl-2-thiouridylate + S-Adenosyl-homocysteine + H+  (cytosol)
   Genes: yfr:AW19_1917

67. CrtZ (rxn28804_c), EC 1.14.13.129
   beta-Carotene + 2 NADH + 2 O2 + 2 H+ => 2 H2O + 2 NAD + Zeaxanthin  (cytosol)
   Genes: stha:NCTC11429_00224

68. Melibiose Galactohydrolase (Glc-A) (rxn34775_c)
   H2O + Melibiose <=> Galactose + ALPHA-D-GLUCOSE  (cytosol)
   Genes: stha:NCTC11429_02784

69. 4-O-beta-D-mannopyranosyl-D-glucopyranose:phosphate alpha-D-mannosyltransferase (rxn16788_c), EC 2.4.1.281
   D-Mannose1-phosphate + ALPHA-D-GLUCOSE => (Glc)1 (Man)1 + Phosphate  (cytosol)
   Genes: stha:NCTC11429_04416 or psn:Pedsa_2973

70. Protein N6 Octanoyl Lysine Sulfur Sulfurtransferase (rxn31528_c)
   S-Adenosyl-L-methionine + 2 S + Protein N6-(octanoyl)lysine <=> L-Methionine + H+ + 5'-Deoxyadenosine + Protein N6-(lipoyl)lysine  (cytosol)
   Genes: stha:NCTC11429_00935

71. Malate Oxidase (rxn20161_c), EC 1.1.3.3
   O2 + L-Malate => H2O2 + Oxaloacetate  (cytosol)
   Genes: stha:NCTC11429_03453

72. diacylglycerol kinase (n-C14:0) (rxn08295_c), EC 2.7.1.107
   1,2-Diacyl-sn-glycerol ditetradecanoyl + ATP <=> 1,2-ditetradecanoyl-sn-glycerol 3-phosphate + ADP  (cytosol)

73. CDP-Diacylglycerol pyrophostatase (n-C14:0) (rxn08200_c), EC 3.6.1.26
   CDP-1,2-ditetradecanoylglycerol + H2O <=> CMP + H+ + 1,2-ditetradecanoyl-sn-glycerol 3-phosphate  (cytosol)

74. Phospholipase A1 (phosphatidate, n-C14:0) (periplasm) (rxn09124_c), EC 3.1.1.32
   H2O + 1,2-ditetradecanoyl-sn-glycerol 3-phosphate <=> H+ + Myristic acid + 2-tetradecanoyl-sn-glycerol 3-phosphate  (cytosol)

75. Fatty acid oxidation (tetradecanoate:ubiquinone) (rxn13697_c)
   Myristic acid + 6 H2O + ATP + 6 NAD + 7 CoA + 6 Ubiquinone-8 <=> 6 Ubiquinol-8 + 6 NADH + PPi + AMP + 7 Acetyl-CoA + 7 H+  (cytosol)

76. acetyl-CoA:phosphinothricin N-acetyltransferase (rxn15875_c), EC 2.3.1.183
   L-2-Amino-4-(hydroxymethylphosphinyl)butanoate + Acetyl-CoA <=> N-Acetylphinothricin + CoA + H+  (cytosol)
   Genes: vct:JV59_32675

77. Acetyl-Coa Carboxylase (Biotin-Dependent) (rxn34705_c), EC 6.4.1.2
   Carboxybiotin-carboxyl-carrier protein + Acetyl-CoA <=> Malonyl-CoA + Holo-[carboxylase]  (cytosol)
   Genes: stha:NCTC11429_00595 or stha:NCTC11429_00815

78. biotin carboxylase (rxn34708_c), EC 6.3.4.14
   ATP + H2CO3 + Holo-[carboxylase] <=> ADP + Phosphate + H+ + Carboxybiotin-carboxyl-carrier protein  (cytosol)
   Genes: stha:NCTC11429_00703

79. Fatty acid oxidation (n-C16:0) (rxn10104_c)
   7 NADH + PPi + AMP + 8 Acetyl-CoA + 8 H+ + 7 FADH2 => 7 H2O + ATP + 7 NAD + 8 CoA + 7 FAD + Palmitate  (cytosol)

80. Lysophospholipase L2 (2-acylglycerophosphotidate, n-C16:0) (rxn08820_c), EC 3.1.1.5
   2-hexadecanoyl-sn-glycerol 3-phosphate + H2O <=> 2 H+ + Glycerol-3-phosphate + Palmitate  (cytosol)

81. Phosphatidylglycerol synthase (n-C16:0) (rxn09111_c), EC 2.7.8.5
   CDP-1,2-dihexadecanoylglycerol + Glycerol-3-phosphate <=> Phosphatidylglycerophosphate dihexadecanoyl + CMP  (cytosol)

82. Lipid composition (lipid_rxn)
   0.005 Phosphatidylglycerophosphate ditetradecanoyl + 0.005 Phosphatidylglycerol dioctadecanoyl + 0.005 Diglucosyl-1,2 dimyristoylglycerol + 0.005 Phosphatidylglycerophosphate dihexadecanoyl + 0.005 Diglucosyl-1,2 dipalmitoylglycerol + 0.005 Monoglucosyl-1,2 dipalmitoylglycerol + 0.005 Monoglucosyl-1,2 dimyristoylglycerol => Lipid  (cytosol)

83. Lysophospholipase L2 (2-acylglycerophosphotidate, n-C14:0) (rxn08818_c), EC 3.1.1.5
   2-tetradecanoyl-sn-glycerol 3-phosphate + H2O <=> 2 H+ + Glycerol-3-phosphate + Myristic acid  (cytosol)

84. Lysophospholipase L1 (2-acylglycerophosphotidate, n-C18:0) (periplasm) (rxn08801_c), EC 3.1.1.5
   H2O + 1-octadecanoyl-sn-glycerol 3-phosphate <=> H+ + Glycerol-3-phosphate + ocdca  (cytosol)

85. Phosphatidylglycerol synthase (n-C14:0) (rxn09109_c), EC 2.7.8.5
   Glycerol-3-phosphate + CDP-1,2-ditetradecanoylglycerol <=> CMP + Phosphatidylglycerophosphate ditetradecanoyl  (cytosol)

86. myristoyl-glycerol-3-phosphate O-acyltransferase (rxn10203_c), EC 2.3.1.15
   Glycerol-3-phosphate + Myristoyl-CoA <=> 1-tetradecanoyl-sn-glycerol 3-phosphate + CoA  (cytosol)

87. myristoyl-1-acylglycerol-3-phosphate O-acyltransferase (rxn10212_c), EC 2.3.1.51
   H+ + Myristoyl-CoA + 1-tetradecanoyl-sn-glycerol 3-phosphate <=> CoA + 1,2-ditetradecanoyl-sn-glycerol 3-phosphate  (cytosol)

88. Phospholipase A2 (phosphatidate, n-C18:0) (periplasm) (rxn09149_c), EC 3.1.1.4
   1,2-dioctadecanoyl-sn-glycerol 3-phosphate + H2O <=> ocdca + 1-octadecanoyl-sn-glycerol 3-phosphate + 2 H+  (cytosol)

89. Phospholipase A1 (phosphatidate, n-C16:0) (periplasm) (rxn09126_c), EC 3.1.1.32
   1,2-dihexadecanoyl-sn-glycerol 3-phosphate + H2O <=> H+ + Palmitate + 2-hexadecanoyl-sn-glycerol 3-phosphate  (cytosol)

90. Cofactor Pool (cofactor_rxn)
   0.005 K+ + 0.005 BIOT + 0.005 PAN + 0.005 Pyridoxol + 0.005 Folate + 0.005 Nicotinamide + 0.005 ABEE + 0.005 Riboflavin + 0.005 Thiamin + 0.005 Co2+ + 0.005 Mn2+ + 0.005 Mg + 0.005 Na+ + 0.005 Ca2+ + 0.005 Fe2+ + 0.005 Cl- + 0.005 Acetyl-CoA + 0.0005 CoA + 0.0005 FAD + 0.005 NAD + 0.005 NADH + 0.005 NADP + 0.005 NADPH + 0.005 ATP + 0.005 ADP + 0.5 Phosphate + 0.005 PPi + 0.005 GTP + 0.005 GDP => Cofactor Pool  (cytosol)

91. Fatty acid oxidation (octadecanoate) (rxn10106_c)
   8 NADH + PPi + AMP + 9 Acetyl-CoA + 9 H+ + 8 FADH2 => 8 H2O + ATP + 8 NAD + 9 CoA + 8 FAD + ocdca  (cytosol)

92. myristoyl-UDP-glucosyltransferase (monoglucosyl) (rxn10281_c)
   UDP-glucose + 1,2-Diacyl-sn-glycerol ditetradecanoyl <=> Monoglucosyl-1,2 dimyristoylglycerol + UDP  (cytosol)

93. myristoyl-UDP-glucosyltransferase (diglucosyl) (rxn10272_c)
   UDP-glucose + Monoglucosyl-1,2 dimyristoylglycerol <=> UDP + Diglucosyl-1,2 dimyristoylglycerol  (cytosol)

94. CDP-Diacylglycerol pyrophostatase (n-C16:0) (rxn08202_c), EC 3.6.1.26
   CDP-1,2-dihexadecanoylglycerol + H2O <=> CMP + H+ + 1,2-dihexadecanoyl-sn-glycerol 3-phosphate  (cytosol)

95. diacylglycerol kinase (n-C16:0) (rxn34879_c), EC 2.7.1.107
   ATP + 1,2-Diacyl-sn-glycerol dihexadecanoyl <=> ADP + 1,2-dihexadecanoyl-sn-glycerol 3-phosphate  (cytosol)

96. DNA replication (dna_rxn)
   dATP + 0.5 dCTP + TTP + 0.5 dGTP + 4 ATP + H2O => DNA replication + 4 ADP + 4 Phosphate + PPi  (cytosol)

97. RXN-10033 (rxn20819_c)
   NH3 + H+ + 5-Dehydroquinate => 4 H2O + ABEE  (cytosol)

98. palmitoyl-UDP-glucosyltransferase (monoglucosyl) (rxn10280_c)
   1,2-Diacyl-sn-glycerol dihexadecanoyl + UDP-glucose <=> UDP + Monoglucosyl-1,2 dipalmitoylglycerol  (cytosol)

99. palmitoyl-UDP-glucosyltransferase (diglucosyl) (rxn10271_c)
   Monoglucosyl-1,2 dipalmitoylglycerol + UDP-glucose <=> Diglucosyl-1,2 dipalmitoylglycerol + UDP  (cytosol)

100. Sodium Pump (rxn18910_c), EC 3.6.3.9, 7.2.2.l
   2 K+ [extracellular] + H2O [extracellular] + ATP [cytosol] + 3 Na+ [extracellular] <=> ADP [cytosol] + Phosphate [cytosol] + H+ [cytosol] + 2 K+ [cytosol] + 3 Na+ [cytosol]

101. RNA transcription (rna_rxn)
   0.5 CTP + 0.5 UTP + 2 ATP + 0.5 GTP + H2O => RNA transcription + 2 ADP + 2 Phosphate + PPi  (cytosol)

102. Cytochrome C Oxidase (rxn33884_c), EC 1.7.2.1, 1.9.3.1
   4 Cytochrome c2+ + O2 + 4 H+ <=> 4 Cytochrome c3+ + 2 H2O  (cytosol)
   Genes: otk:C6570_06420 or stha:NCTC11429_00830 or stha:NCTC11429_00831 or stha:NCTC11429_00827 or dex:HWD60_17585 or hdf:AArcSl_1985 or stha:NCTC11429_00826 or zal:AZF00_00090 or hhy:Halhy_4875

103. Nitrite:(acceptor) oxidoreductase (rxn14173_c), EC 1.7.99.4
   H2O + Nitrite + 2 Cytochrome c3+ <=> 3 H+ + 2 Cytochrome c2+ + Nitrate  (cytosol)
   Genes: cwo:Cwoe_1488 or stha:NCTC11429_04406 or spdr:G6053_08060

104. cardiolipin hydrolase (periplasm, n-C18:0) (rxn08224_c)
   cardiolipin tetraoctadecanoyl + H2O <=> 1,2-dioctadecanoyl-sn-glycerol 3-phosphate + Phosphatidylglycerol dioctadecanoyl  (cytosol)

105. cardiolipin synthase (periplasmic, n-C18:0) (rxn08231_c)
   2 Phosphatidylglycerol dioctadecanoyl <=> Glycerol + cardiolipin tetraoctadecanoyl  (cytosol)